Pathway: Phosphotransferase system (PTS) - Proteus sp. NMG38-2
KEGG pathway pron02060
Organism: Proteus sp. NMG38-2 (Prokaryotes > Bacteria > Enterobacteria > Proteus)
Genes are placed on KEGG's reference pathway by orthology. The organism may not use every step.
Only part of this genome's gene assignments is listed here.
Class: Environmental Information Processing > Membrane transport

The phosphoenolpyruvate (PEP)-dependent phosphotransferase system (PTS) is a major mechanism used by bacteria for uptake of carbohydrates, particularly hexoses, hexitols, and disaccharides, where the source of energy is from PEP. The PTS consists of two general components, enzyme I (EI) and histidine phosphocarrier protein (HPr), and of membrane-bound sugar specific permeases (enzymes II). Each enzyme II (EII) complex consists of one or two hydrophobic integral membrane domains (domains C and D) and two hydrophilic domains (domains A and B). EII complexes may exist as distinct proteins or as a single multidomain protein. The PTS catalyzes the uptake of carbohydrates and their conversion into their respective phosphoesters during transport. There are four successive phosphoryl transfers in the PTS. Initial autophosphorylation of EI, using PEP as a substrate, is followed by transfer of the phosphoryl group from EI to HPr. EIIA catalyzes the self-phosphoryl transfer from HPr after which the phosphoryl group is transferred to histidine or cysteine residues of EIIB. The sugar is transported through the membrane-bound EIIC and is phosphorylated by the appropriate sugar-specific EIIB.

## Interactions and regulation (reference wiring, genes placed by orthology)
* ptsI activates ptsH by phosphorylation.
* ptsH activates the complex of crr + ptsG, nagE, the complex of LG402_02330 [malX] + crr, crr, chbC and LG402_15220 [agaW] by phosphorylation.
* The complex of crr + ptsG is linked to D-Glucose 6-phosphate (relation type not given).
* nagE is linked to N-Acetyl-D-glucosamine 6-phosphate (relation type not given).
* The complex of LG402_02330 [malX] + crr is linked to Maltose 6'-phosphate/D-Glucose 6-phosphate (relation type not given).
* crr is linked to Arbutin 6-phosphate/Salicin 6-phosphate/6-Phospho-beta-D-glucosyl-(1,4)-D-glucose (relation type not given).
* LG402_15220 [agaW] is linked to N-Acetyl-D-galactosamine 6-phosphate (relation type not given).
* crr is linked to N-Acetylmuramic acid 6-phosphate (relation type not given).
* crr is linked to alpha,alpha'-Trehalose 6-phosphate (relation type not given).
* chbC is linked to N,N'-Diacetylchitobiose 6'-phosphate/6-Phospho-beta-D-glucosyl-(1,4)-D-glucose (relation type not given).
* D-Glucose is linked to the complex of crr + ptsG (relation type not given).
* fruK is linked to beta-D-Fructose 1,6-bisphosphate (relation type not given).
* N-Acetyl-D-glucosamine is linked to nagE (relation type not given).
* Maltose/D-Glucose is linked to the complex of LG402_02330 [malX] + crr (relation type not given).
* Arbutin/Salicin/Cellobiose is linked to crr (relation type not given).
* N-Acetyl-D-galactosamine is linked to LG402_15220 [agaW] (relation type not given).
* Nitrogen is linked to ptsN (relation type not given).
* npr activates ptsN by phosphorylation.
* alpha,alpha-Trehalose is linked to crr (relation type not given).
* N-Acetylmuramate is linked to crr (relation type not given).
* Cellobiose/Chitobiose is linked to chbC (relation type not given).

## Genes
* fruK (LG402_07245): 1-phosphofructokinase [K00882; EC 2.7.1.56]
* fruK (LG402_16365): 1-phosphofructokinase [K00882; EC 2.7.1.56]
* LG402_15220: PTS mannose/fructose/sorbose/N-acetylgalactosamine transporter subunit IIC [K02746]
* chbC (LG402_19790): cellobiose PTS system EIIC component [K02761]
* crr (LG402_13750): sugar PTS system EIIA component [K02777; EC 2.7.1.-]
* ptsG (LG402_17070): glucose PTS system EIICB or EIICBA component [K02779; EC 2.7.1.199]
* ptsH (LG402_13740): phosphocarrier protein HPr [K02784]
* LG402_02330: PTS transporter subunit EIIC [K02791; EC 2.7.1.199, 2.7.1.208]
* nagE (LG402_05450): N-acetylglucosamine PTS system EIICBA or EIICB component [K02804; EC 2.7.1.193]
* ptsN (LG402_02730): nitrogen PTS system EIIA component [K02806; EC 2.7.1.-]
* ptsI (LG402_13745): phosphoenolpyruvate-protein phosphotransferase (PTS system enzyme I) [K08483; EC 2.7.3.9]
* npr (LG402_02720): phosphocarrier protein NPr [K08485]
